# Metabolic pathways - Campylobacter lari subsp. concheus LMG 11760 (part 4 of 4)
KEGG pathway cll01100
Organism: Campylobacter lari subsp. concheus LMG 11760 (Prokaryotes > Bacteria > Campylobacterota > Campylobacter)
Derived from the reference map by orthology, which does not show that the pathway is active here.
Only part of this genome's gene assignments is listed here.

Further reactions
(9Z,12Z,15Z)-Octadecatrienoic acid <=> Phosphatidylcholine. Phosphatidylcholine + H2O <=> 2-Acyl-sn-glycero-3-phosphocholine + (9Z,12Z,15Z)-Octadecatrienoic acid (R07860, EC 3.1.1.32). Catalysed by phospholipase A1/A2: pldA.
D-Phenylalanine <=> Phenylpyruvate. D-Phenylalanine + 2-Oxoglutarate <=> Phenylpyruvate + D-Glutamate (R01582, EC 2.6.1.21). Catalysed by D-alanine transaminase: CONCH_1130.
GTP <=> Guanosine 3'-diphosphate 5'-triphosphate. ATP + GTP <=> AMP + Guanosine 3'-diphosphate 5'-triphosphate (R00429, EC 2.7.6.5). Catalysed by GTP diphosphokinase / guanosine-3',5'-bis(diphosphate) 3'-diphosphatase: spoT (CONCH_0626).
Guanosine 3'-diphosphate 5'-triphosphate <=> Guanosine 3',5'-bis(diphosphate). Guanosine 3'-diphosphate 5'-triphosphate + H2O <=> Guanosine 3',5'-bis(diphosphate) + Orthophosphate (R03409, EC 3.6.1.11, 3.6.1.40). Catalysed by exopolyphosphatase / guanosine-5'-triphosphate,3'-diphosphate pyrophosphatase: gppA (CONCH_0168), CONCH_0884.
Guanosine 3',5'-bis(diphosphate) <=> GDP. Guanosine 3',5'-bis(diphosphate) + H2O <=> GDP + Diphosphate (R00336, EC 3.1.7.2). Catalysed by GTP diphosphokinase / guanosine-3',5'-bis(diphosphate) 3'-diphosphatase: spoT.
GDP <=> GTP. GTP + Pyruvate <=> GDP + Phosphoenolpyruvate (R00430, EC 2.7.1.40). Catalysed by pyruvate kinase: pykF.
Guanine <=> GMP. GMP + Diphosphate <=> Guanine + 5-Phospho-alpha-D-ribose 1-diphosphate (R01229, EC 2.4.2.22). Catalysed by xanthine phosphoribosyltransferase: CONCH_0432.
Xanthine <=> Xanthosine 5'-phosphate. Xanthosine 5'-phosphate + Diphosphate <=> Xanthine + 5-Phospho-alpha-D-ribose 1-diphosphate (R02142, EC 2.4.2.22). Catalysed by xanthine phosphoribosyltransferase: CONCH_0432.
Xanthosine 5'-phosphate <=> Xanthosine. Xanthosine 5'-phosphate + H2O <=> Xanthosine + Orthophosphate (R02719, EC 3.1.3.5). Catalysed by 5'/3'-nucleotidase: surE.
dGTP <=> dGMP. dGTP + H2O <=> dGMP + Diphosphate (R01855, EC 3.6.1.-). Catalysed by XTP/dITP diphosphohydrolase: CONCH_1230.
Deoxyguanosine <=> dGMP. dGMP + H2O <=> Deoxyguanosine + Orthophosphate (R01968, EC 3.1.3.5). Catalysed by 5'/3'-nucleotidase: surE.
GTP <=> dGTP. GTP + Formate <=> dGTP + CO2 + H2O (R11633, EC 1.1.98.6). Catalysed by ribonucleoside-triphosphate reductase (formate): nrdD (CONCH_0047).
Tetrahydrofolate <=> 10-Formyltetrahydrofolate. 10-Formyltetrahydrofolate + H2O <=> Formate + Tetrahydrofolate (R00944, EC 3.5.1.10). Catalysed by formyltetrahydrofolate deformylase: purU (CONCH_0961).
Folinic acid <=> 5,10-Methenyltetrahydrofolate. ATP + Folinic acid + H+ <=> ADP + Orthophosphate + 5,10-Methenyltetrahydrofolate (R02301, EC 6.3.3.2). Catalysed by 5-formyltetrahydrofolate cyclo-ligase: CONCH_1174.
Tetrahydrofolate <=> 10-Formyltetrahydrofolate. L-Methionyl-tRNA + 10-Formyltetrahydrofolate <=> Tetrahydrofolate + N-Formylmethionyl-tRNA (R03940, EC 2.1.2.9). Catalysed by methionyl-tRNA formyltransferase: fmt (CONCH_0183).
Tetrahydrofolate <=> 5,10-Methenyltetrahydrofolate. 5'-Phosphoribosylglycinamide + 5,10-Methenyltetrahydrofolate + H2O <=> 5'-Phosphoribosyl-N-formylglycinamide + Tetrahydrofolate (R04326, EC 2.1.2.2). Catalysed by phosphoribosylglycinamide formyltransferase 1: purN.
Adenylyl sulfate <=> P1,P4-Bis(5'-adenosyl)tetraphosphate. Adenylyl sulfate + ATP <=> Sulfate + P1,P4-Bis(5'-adenosyl)tetraphosphate (R01618, EC 2.7.7.53). Catalysed by ATP adenylyltransferase: CONCH_0879.
Adenosine <=> Adenine. Adenosine + Orthophosphate <=> Adenine + alpha-D-Ribose 1-phosphate (R01561, EC 2.4.2.1). Catalysed by purine-nucleoside/S-methyl-5'-thioadenosine phosphorylase / adenosine deaminase: CONCH_1054.
AMP <=> Adenine. AMP + Diphosphate <=> Adenine + 5-Phospho-alpha-D-ribose 1-diphosphate (R00190, EC 2.4.2.7). Catalysed by adenine phosphoribosyltransferase: apt (CONCH_0692).
P1,P4-Bis(5'-adenosyl)tetraphosphate <=> ADP. ADP + ATP <=> Orthophosphate + P1,P4-Bis(5'-adenosyl)tetraphosphate (R00126, EC 2.7.7.53). Catalysed by ATP adenylyltransferase: CONCH_0879.
dATP <=> dADP. dATP + Pyruvate <=> dADP + Phosphoenolpyruvate (R01138, EC 2.7.1.40). Catalysed by pyruvate kinase: pykF.
dADP <=> dAMP. ATP + dAMP <=> ADP + dADP (R01547, EC 2.7.4.3). Catalysed by adenylate kinase: adk.
dAMP <=> Deoxyadenosine. dAMP + H2O <=> Deoxyadenosine + Orthophosphate (R02088, EC 3.1.3.5). Catalysed by 5'/3'-nucleotidase: surE.
ATP <=> dATP. ATP + Formate <=> dATP + CO2 + H2O (R11634, EC 1.1.98.6). Catalysed by ribonucleoside-triphosphate reductase (formate): nrdD.
1-(5'-Phosphoribosyl)-5-amino-4-imidazolecarboxamide <=> 5-Amino-4-imidazolecarboxyamide. 1-(5'-Phosphoribosyl)-5-amino-4-imidazolecarboxamide + Diphosphate <=> 5-Amino-4-imidazolecarboxyamide + 5-Phospho-alpha-D-ribose 1-diphosphate (R04378, EC 2.4.2.7). Catalysed by adenine phosphoribosyltransferase: apt.
Hypoxanthine <=> Adenine. Adenine + H2O <=> Hypoxanthine + Ammonia (R01244, EC 3.5.4.2). Catalysed by adenine deaminase: add (CONCH_0004).
Dimethylallyl diphosphate <=> tRNA containing 6-isopentenyladenosine. Dimethylallyl diphosphate + tRNA adenine <=> Diphosphate + tRNA containing 6-isopentenyladenosine (R01122, EC 2.5.1.75). Catalysed by tRNA dimethylallyltransferase: miaA (CONCH_1376).
D-Fructose 1-phosphate <=> Glycerone phosphate. D-Fructose 1-phosphate <=> Glycerone phosphate + D-Glyceraldehyde (R02568, EC 4.1.2.13). Catalysed by fructose-bisphosphate aldolase, class II: fbaA.
CTP <=> CMP. CTP + H2O <=> CMP + Diphosphate (R00515, EC 3.6.1.-). Catalysed by nucleoside triphosphate pyrophosphatase: maf (CONCH_1027).
CMP <=> Cytidine. CMP + H2O <=> Cytidine + Orthophosphate (R00511, EC 3.1.3.5). Catalysed by 5'/3'-nucleotidase: surE.
dCTP <=> dUTP. dCTP + H2O <=> dUTP + Ammonia (R02325, EC 3.5.4.13). Catalysed by dCTP deaminase: dcd (CONCH_1250).
dUDP <=> dUMP. ATP + dUMP <=> ADP + dUDP (R02098, EC 2.7.4.9). Catalysed by dTMP kinase: tmk.
dUTP <=> UTP. UTP + Formate <=> dUTP + CO2 + H2O (R11635, EC 1.1.98.6). Catalysed by ribonucleoside-triphosphate reductase (formate): nrdD.
CTP <=> dCTP. CTP + Formate <=> dCTP + CO2 + H2O (R11636, EC 1.1.98.6). Catalysed by ribonucleoside-triphosphate reductase (formate): nrdD.
D-Lysine <=> 6-Amino-2-oxohexanoate. D-Lysine + 2-Oxo acid <=> 6-Amino-2-oxohexanoate + D-Amino acid (R02851, EC 2.6.1.21). Catalysed by D-alanine transaminase: CONCH_1130.
L-Serine <=> Dehydroalanine. L-Serine <=> Dehydroalanine + H2O (R00590, EC 4.3.1.17). Catalysed by L-serine dehydratase: sdaA.
L-Serine <=> 5,10-Methylenetetrahydromethanopterin. L-Serine + 5,6,7,8-Tetrahydromethanopterin <=> 5,10-Methylenetetrahydromethanopterin + Glycine + H2O (R09099, EC 2.1.2.1). Catalysed by glycine hydroxymethyltransferase: glyA.
Uroporphyrinogen I <=> Coproporphyrinogen I. Uroporphyrinogen I <=> Coproporphyrinogen I + 4 CO2 (R04972, EC 4.1.1.37). Catalysed by uroporphyrinogen decarboxylase: hemE.
Hydroxyproline <=> L-1-Pyrroline-3-hydroxy-5-carboxylate. Hydroxyproline + NAD+ <=> L-1-Pyrroline-3-hydroxy-5-carboxylate + NADH + H+ (R03291, EC 1.5.1.2). Catalysed by pyrroline-5-carboxylate reductase: proC.
Hydroxyproline <=> L-1-Pyrroline-3-hydroxy-5-carboxylate. Hydroxyproline + NADP+ <=> L-1-Pyrroline-3-hydroxy-5-carboxylate + NADPH + H+ (R03293, EC 1.5.1.2). Catalysed by pyrroline-5-carboxylate reductase: proC.
alpha-D-Ribose 1-phosphate <=> D-Ribose 5-phosphate (R01057, EC 5.4.2.2). Catalysed by phosphomannomutase / phosphoglucomutase: CONCH_0259.
UMP <=> UTP. UTP + H2O <=> UMP + Diphosphate (R00662, EC 3.6.1.-). Catalysed by nucleoside triphosphate pyrophosphatase: maf.
UMP <=> Uridine. UMP + H2O <=> Uridine + Orthophosphate (R00963, EC 3.1.3.5). Catalysed by 5'/3'-nucleotidase: surE.
Thiamin diphosphate <=> Thiamin triphosphate. Thiamin diphosphate + ADP <=> Thiamin triphosphate + AMP (R11319, EC 2.7.4.3). Catalysed by adenylate kinase: adk.
2-Polyprenyl-6-methoxy-1,4-benzoquinone <=> 2-Polyprenyl-3-methyl-6-methoxy-1,4-benzoquinone. 2-Polyprenyl-6-methoxy-1,4-benzoquinone + S-Adenosyl-L-methionine <=> 2-Polyprenyl-3-methyl-6-methoxy-1,4-benzoquinone + S-Adenosyl-L-homocysteine (R08774). Catalysed by demethylmenaquinone methyltransferase / 2-methoxy-6-polyprenyl-1,4-benzoquinol methylase: ubiE.
Carboxynorspermidine <=> Norspermidine. Carboxynorspermidine <=> Norspermidine + CO2 (R09082, EC 4.1.1.96). Catalysed by carboxynorspermidine decarboxylase: nspC (CONCH_0355).
meso-2,6-Diaminoheptanedioate <=> UDP-N-acetylmuramoyl-L-alanyl-gamma-D-glutamyl-meso-2,6-diaminopimelate. ATP + UDP-N-acetylmuramoyl-L-alanyl-D-glutamate + meso-2,6-Diaminoheptanedioate <=> ADP + Orthophosphate + UDP-N-acetylmuramoyl-L-alanyl-gamma-D-glutamyl-meso-2,6-diaminopimelate (R02788, EC 6.3.2.13). Catalysed by UDP-N-acetylmuramoyl-L-alanyl-D-glutamate--2,6-diaminopimelate ligase: murE (CONCH_0108).
UDP-N-acetylmuramoyl-L-alanyl-gamma-D-glutamyl-meso-2,6-diaminopimelate <=> UDP-N-acetylmuramoyl-L-alanyl-D-glutamyl-6-carboxy-L-lysyl-D-alanyl-D-alanine. ATP + UDP-N-acetylmuramoyl-L-alanyl-gamma-D-glutamyl-meso-2,6-diaminopimelate + D-Alanyl-D-alanine <=> ADP + Orthophosphate + UDP-N-acetylmuramoyl-L-alanyl-D-glutamyl-6-carboxy-L-lysyl-D-alanyl-D-alanine (R04617, EC 6.3.2.10). Catalysed by UDP-N-acetylmuramoyl-tripeptide--D-alanyl-D-alanine ligase: murF (CONCH_0646).
UDP-N-acetylmuramoyl-L-alanyl-D-glutamyl-6-carboxy-L-lysyl-D-alanyl-D-alanine <=> Undecaprenyl-diphospho-N-acetylmuramoyl-L-alanyl-D-glutamyl-meso-2,6-diaminopimeloyl-D-alanyl-D-alanine. UDP-N-acetylmuramoyl-L-alanyl-D-glutamyl-6-carboxy-L-lysyl-D-alanyl-D-alanine + di-trans,poly-cis-Undecaprenyl phosphate <=> UMP + Undecaprenyl-diphospho-N-acetylmuramoyl-L-alanyl-D-glutamyl-meso-2,6-diaminopimeloyl-D-alanyl-D-alanine (R05630, EC 2.7.8.13). Catalysed by phospho-N-acetylmuramoyl-pentapeptide-transferase: mraY (CONCH_0269).
Undecaprenyl-diphospho-N-acetylmuramoyl-L-alanyl-D-glutamyl-meso-2,6-diaminopimeloyl-D-alanyl-D-alanine <=> Undecaprenyl-diphospho-N-acetylmuramoyl-(N-acetylglucosamine)-L-alanyl-D-glutamyl-meso-2,6-diaminopimeloyl-D-alanyl-D-alanine. Undecaprenyl-diphospho-N-acetylmuramoyl-L-alanyl-D-glutamyl-meso-2,6-diaminopimeloyl-D-alanyl-D-alanine + UDP-N-acetyl-alpha-D-glucosamine <=> Undecaprenyl-diphospho-N-acetylmuramoyl-(N-acetylglucosamine)-L-alanyl-D-glutamyl-meso-2,6-diaminopimeloyl-D-alanyl-D-alanine + UDP (R05032, EC 2.4.1.227). Catalysed by UDP-N-acetylglucosamine--N-acetylmuramyl-(pentapeptide) pyrophosphoryl-undecaprenol N-acetylglucosamine transferase: murG (CONCH_0762).
3-Indoleacetonitrile <=> Indole-3-acetate. 3-Indoleacetonitrile + 2 H2O <=> Indole-3-acetate + Ammonia (R03093, EC 3.5.5.1). Catalysed by nitrilase: CONCH_1112.
3-Hydroxyanthranilate <=> Cinnavalininate. 2 3-Hydroxyanthranilate + 4 Oxygen <=> Cinnavalininate + 2 Superoxide + 2 Hydrogen peroxide + 2 H+ (R02670, EC 1.11.1.6). Catalysed by catalase: katA (CONCH_0275), CONCH_1341.
Nicotinate D-ribonucleotide <=> Nicotinate. Nicotinate D-ribonucleotide + Diphosphate + ADP + Orthophosphate <=> Nicotinate + 5-Phospho-alpha-D-ribose 1-diphosphate + ATP + H2O + H+ (R01724, EC 6.3.4.21). Catalysed by nicotinate phosphoribosyltransferase: pncBI (CONCH_1139).
Nicotinate <=> Nicotinamide. Nicotinamide + H2O <=> Nicotinate + Ammonia (R01268, EC 3.5.1.19). Catalysed by nicotinamidase/pyrazinamidase: pncA (CONCH_0204).
Nicotinate D-ribonucleotide <=> Nicotinate D-ribonucleoside. Nicotinate D-ribonucleotide + H2O <=> Nicotinate D-ribonucleoside + Orthophosphate (R03346, EC 3.1.3.5). Catalysed by 5'/3'-nucleotidase: surE.
NAD+ <=> NADP+. ATP + NAD+ <=> ADP + NADP+ (R00104, EC 2.7.1.23). Catalysed by NAD+ kinase: ppnK (CONCH_0659).
NAD+ <=> Nicotinamide. NAD+ + Histone N6-acetyl-L-lysine + H2O <=> Nicotinamide + Histone-L-lysine + O-Acetyl-ADP-ribose + H+ (R10633, EC 2.3.1.286). Catalysed by NAD-dependent protein deacetylase/lipoamidase: npdA (CONCH_1107).
NAD+ <=> Nicotinamide. NAD+ + Protein N6-acetyl-L-lysine + H2O <=> Nicotinamide + Protein lysine + O-Acetyl-ADP-ribose + H+ (R10634, EC 2.3.1.286). Catalysed by NAD-dependent protein deacetylase/lipoamidase: npdA.
dGDP <=> dGTP. dGTP + Pyruvate <=> dGDP + Phosphoenolpyruvate (R01858, EC 2.7.1.40). Catalysed by pyruvate kinase: pykF.
dGDP <=> dGMP. ATP + dGMP <=> ADP + dGDP (R02090, EC 2.7.4.8). Catalysed by guanylate kinase: gmk.
L-Alanine <=> D-Alanine (R00401, EC 5.1.1.1). Catalysed by alanine racemase: alr (CONCH_1088).
Formate <=> CO2. Formate + NAD+ <=> H+ + CO2 + NADH (R00519, EC 1.17.1.9). Catalysed by formate dehydrogenase major subunit: fdhF (CONCH_0359); formate dehydrogenase iron-sulfur subunit: fdhG (CONCH_0360); formate dehydrogenase subunit gamma: fdhC (CONCH_0356).
D-Arginine <=> 5-Guanidino-2-oxopentanoate. D-Arginine + 2-Oxo acid <=> 5-Guanidino-2-oxopentanoate + D-Amino acid (R02924, EC 2.6.1.21). Catalysed by D-alanine transaminase: CONCH_1130.
Indole <=> L-Tryptophan. L-Serine + Indole <=> L-Tryptophan + H2O (R00674, EC 4.2.1.20). Catalysed by tryptophan synthase beta chain: trpB.
O-Phospho-L-serine <=> L-Cysteine. O-Phospho-L-serine + Hydrogen sulfide <=> L-Cysteine + Orthophosphate (R07274, EC 2.5.1.47). Catalysed by cysteine synthase: cysK.
Thiamine <=> 5-(2-Hydroxyethyl)-4-methylthiazole + 4-Amino-5-hydroxymethyl-2-methylpyrimidine. Thiamine + H2O <=> 4-Amino-5-hydroxymethyl-2-methylpyrimidine + 5-(2-Hydroxyethyl)-4-methylthiazole + H+ (R02133, EC 3.5.99.2). Catalysed by thiaminase (transcriptional activator TenA): CONCH_0287.
4-Amino-5-aminomethyl-2-methylpyrimidine <=> 4-Amino-5-hydroxymethyl-2-methylpyrimidine. 4-Amino-5-aminomethyl-2-methylpyrimidine + H2O <=> 4-Amino-5-hydroxymethyl-2-methylpyrimidine + Ammonia (R09993, EC 3.5.99.2). Catalysed by thiaminase (transcriptional activator TenA): CONCH_0287.
dTTP <=> dTMP. dTTP + H2O <=> dTMP + Diphosphate (R11323, EC 3.6.1.-). Catalysed by nucleoside triphosphate pyrophosphatase: maf.
Thymidine <=> dTMP. dTMP + H2O <=> Thymidine + Orthophosphate (R01569, EC 3.1.3.5). Catalysed by 5'/3'-nucleotidase: surE.
7,8-Diaminononanoate <=> 8-Amino-7-(carboxyamino)nonanoate. 7,8-Diaminononanoate + CO2 <=> 8-Amino-7-(carboxyamino)nonanoate (R12933, EC 6.3.3.3). Catalysed by dethiobiotin synthetase: bioD.
Biotin <=> Biotinyl-5'-AMP. ATP + Biotin <=> Diphosphate + Biotinyl-5'-AMP (R01074, EC 6.3.4.15). Catalysed by BirA family transcriptional regulator, biotin operon repressor / biotin---[acetyl-CoA-carboxylase] ligase: birA (CONCH_0184).
Biotinyl-5'-AMP <=> Holo-[carboxylase]. Biotinyl-5'-AMP + Apo-[carboxylase] <=> AMP + Holo-[carboxylase] (R05145, EC 6.3.4.15). Catalysed by BirA family transcriptional regulator, biotin operon repressor / biotin---[acetyl-CoA-carboxylase] ligase: birA.
HCO3- <=> CO2. HCO3- + H+ <=> CO2 + H2O (R10092, EC 4.2.1.1). Catalysed by carbonic anhydrase: canB (CONCH_1448); carbonic anhydrase: cah (CONCH_1458).
Reduced FMN <=> Prenylated FMNH2. Dimethylallyl phosphate + Reduced FMN <=> Prenylated FMNH2 + Orthophosphate (R11225, EC 2.5.1.129). Catalysed by flavin prenyltransferase: ubiX.
Trimethylamine <=> Trimethylamine N-oxide. Trimethylamine + 2 Ferricytochrome c + H2O <=> Trimethylamine N-oxide + 2 Ferrocytochrome c + 2 H+ (R02560, EC 1.7.2.3). Catalysed by trimethylamine-N-oxide reductase (cytochrome c): CONCH_0433.
Molybdoenzyme molybdenum cofactor <=> Guanylyl molybdenum cofactor. Molybdoenzyme molybdenum cofactor + GTP <=> Guanylyl molybdenum cofactor + Diphosphate (R11581, EC 2.7.7.77). Catalysed by molybdenum cofactor guanylyltransferase: mobA (CONCH_1483).
Propanoate <=> Propanoyl phosphate. ATP + Propanoate <=> ADP + Propanoyl phosphate (R01353, EC 2.7.2.1). Catalysed by acetate kinase: ackA.
Agmatine <=> N-Carbamoylputrescine. Agmatine + H2O <=> N-Carbamoylputrescine + Ammonia (R01416, EC 3.5.3.12). Catalysed by agmatine deiminase: aguA (CONCH_0847).
N-Carbamoylputrescine <=> Putrescine. N-Carbamoylputrescine + H2O <=> Putrescine + CO2 + Ammonia (R01152, EC 3.5.1.53). Catalysed by N-carbamoylputrescine amidase: aguB (CONCH_0845).
Carboxyspermidine <=> Spermidine. Carboxyspermidine <=> Spermidine + CO2 (R09081, EC 4.1.1.96). Catalysed by carboxynorspermidine decarboxylase: nspC.
Spermidine <=> 1,3-Diaminopropane + 4-Aminobutyraldehyde. Spermidine + Oxygen + H2O <=> 1,3-Diaminopropane + 4-Aminobutyraldehyde + Hydrogen peroxide (R01914, EC 1.5.99.6). Catalysed by spermidine dehydrogenase: CONCH_1031.
Spermidine <=> 1,3-Diaminopropane + 4-Aminobutyraldehyde. Spermidine + Acceptor + H2O <=> 1,3-Diaminopropane + 4-Aminobutyraldehyde + Reduced acceptor (R01915, EC 1.5.99.6). Catalysed by spermidine dehydrogenase: CONCH_1031.
Agmatine <=> N1-[(S)-3-amino-3-carboxypropyl]agmatine. N1-[(S)-3-amino-3-carboxypropyl]agmatine + NADP+ + H2O <=> Agmatine + L-Aspartate 4-semialdehyde + NADPH + H+ (R13291, EC 1.5.1.55). Catalysed by carboxyaminopropylagmatine dehydrogenase: CONCH_0462.
N1-[(S)-3-amino-3-carboxypropyl]agmatine <=> N1-(3-Aminopropyl)agmatine. N1-[(S)-3-amino-3-carboxypropyl]agmatine <=> N1-(3-Aminopropyl)agmatine + CO2 (R13284, EC 4.1.1.127). Catalysed by carboxyaminopropylagmatine decarboxylase: nspC.
L-Glutamate 5-semialdehyde <=> L-Glutamate. L-Glutamate 5-semialdehyde + NAD+ + H2O <=> L-Glutamate + NADH + H+ (R00245, EC 1.2.1.88). Catalysed by RHH-type transcriptional regulator, proline utilization regulon repressor / proline dehydrogenase / delta 1-pyrroline-5-carboxylate dehydrogenase: putA.
3'-Phosphoadenylyl sulfate <=> Adenylyl sulfate. 3'-Phosphoadenylyl sulfate + H2O <=> Adenylyl sulfate + Orthophosphate (R00508, EC 3.1.3.7). Catalysed by 3'(2'), 5'-bisphosphate nucleotidase: cysQ (CONCH_0154).
sn-Glycerol 3-phosphate <=> Glycerone phosphate. sn-Glycerol 3-phosphate + NAD+ <=> Glycerone phosphate + NADH + H+ (R00842, EC 1.1.1.94). Catalysed by glycerol-3-phosphate dehydrogenase (NAD(P)+): gpsA (CONCH_1166).
sn-Glycerol 3-phosphate <=> Glycerone phosphate. sn-Glycerol 3-phosphate + NADP+ <=> Glycerone phosphate + NADPH + H+ (R00844, EC 1.1.1.94). Catalysed by glycerol-3-phosphate dehydrogenase (NAD(P)+): gpsA.
sn-Glycerol 3-phosphate <=> 1-Acyl-sn-glycerol 3-phosphate. Acyl phosphate + sn-Glycerol 3-phosphate <=> 1-Acyl-sn-glycerol 3-phosphate + Orthophosphate (R12241, EC 2.3.1.275). Catalysed by acyl phosphate:glycerol-3-phosphate acyltransferase: plsY (CONCH_0172).
1-Organyl-2-lyso-sn-glycero-3-phosphocholine <=> 1-Radyl-2-acyl-sn-glycero-3-phosphocholine. 1-Radyl-2-acyl-sn-glycero-3-phosphocholine + H2O <=> 1-Organyl-2-lyso-sn-glycero-3-phosphocholine + Carboxylate (R07387, EC 3.1.1.4). Catalysed by phospholipase A1/A2: pldA.
1,2-Diacyl-sn-glycerol <=> Phosphatidate. ATP + 1,2-Diacyl-sn-glycerol <=> ADP + Phosphatidate (R02240, EC 2.7.1.107). Catalysed by diacylglycerol kinase (ATP): dgkA (CONCH_0041).
1-Aminocyclopropane-1-carboxylate <=> 2-Oxobutanoate. 1-Aminocyclopropane-1-carboxylate + H2O <=> 2-Oxobutanoate + Ammonia (R00997, EC 3.5.99.7). Catalysed by 1-aminocyclopropane-1-carboxylate deaminase: acd (CONCH_0860).
CDP-diacylglycerol <=> Phosphatidylglycerophosphate. CDP-diacylglycerol + sn-Glycerol 3-phosphate <=> CMP + Phosphatidylglycerophosphate (R01801, EC 2.7.8.5). Catalysed by CDP-diacylglycerol---glycerol-3-phosphate 3-phosphatidyltransferase: pgsA (CONCH_0633).
Phosphatidylglycerophosphate <=> Phosphatidylglycerol. Phosphatidylglycerophosphate + H2O <=> Phosphatidylglycerol + Orthophosphate (R02029, EC 3.1.3.27). Catalysed by phosphatidylglycerophosphatase A: pgpA (CONCH_0244).
D-Glucose 6-phosphate <=> D-Fructose 6-phosphate (R00771, EC 5.3.1.9). Catalysed by glucose-6-phosphate isomerase: pgi.
D-Ornithine <=> 5-Amino-2-oxopentanoic acid. D-Ornithine + 2-Oxo acid <=> 5-Amino-2-oxopentanoic acid + D-Amino acid (R02459, EC 2.6.1.21). Catalysed by D-alanine transaminase: CONCH_1130.
Cys-Gly <=> Glycine + L-Cysteine. Cys-Gly + H2O <=> L-Cysteine + Glycine (R00899, EC 3.4.11.1). Catalysed by leucyl aminopeptidase: CONCH_0690.
R-S-Cysteinylglycine <=> S-Substituted L-cysteine. R-S-Cysteinylglycine + H2O <=> S-Substituted L-cysteine + Glycine (R04951, EC 3.4.11.1). Catalysed by leucyl aminopeptidase: CONCH_0690.
L-Fuculose 1-phosphate <=> Glycerone phosphate. L-Fuculose 1-phosphate <=> Glycerone phosphate + (S)-Lactaldehyde (R02262, EC 4.1.2.17). Catalysed by L-fuculose-phosphate aldolase: CONCH_1135.
Nitroalkane <=> Nitrite. Ethylnitronate + Oxygen + Reduced FMN <=> Acetaldehyde + Nitrite + FMN + H2O (R00025, EC 1.13.12.16). Catalysed by nitronate monooxygenase: npd (CONCH_0628).
L-Asparagine <=> L-Aspartate. L-Asparagine + H2O <=> L-Aspartate + Ammonia (R00485, EC 3.5.1.1). Catalysed by L-asparaginase: ansB (CONCH_0079); L-asparaginase / beta-aspartyl-peptidase: CONCH_1338.
Nitrile <=> Ammonia. Nitrile + 2 H2O <=> Carboxylate + Ammonia (R00540, EC 3.5.5.1). Catalysed by nitrilase: CONCH_1112.
ITP <=> IMP. ITP + H2O <=> IMP + Diphosphate (R00720, EC 3.6.1.66). Catalysed by XTP/dITP diphosphohydrolase: CONCH_1230.
ITP <=> IDP. ATP + IDP <=> ADP + ITP (R00722, EC 2.7.4.6). Catalysed by nucleoside-diphosphate kinase: ndk.
Ethanol <=> Acetaldehyde. Ethanol + NADP+ <=> Acetaldehyde + NADPH + H+ (R00746, EC 1.1.1.2). Catalysed by alcohol dehydrogenase (NADP+): CONCH_0349.
Deoxycytidine <=> dCMP. dCMP + H2O <=> Deoxycytidine + Orthophosphate (R01664, EC 3.1.3.5). Catalysed by 5'/3'-nucleotidase: surE.
(R)-S-Lactoylglutathione <=> (R)-Lactate. (R)-S-Lactoylglutathione + H2O <=> Glutathione + (R)-Lactate (R01736, EC 3.1.2.6). Catalysed by hydroxyacylglutathione hydrolase: CONCH_0849.
Arachidonate <=> Phosphatidylcholine. Phosphatidylcholine + H2O <=> 1-Acyl-sn-glycero-3-phosphocholine + Arachidonate (R01317, EC 3.1.1.4). Catalysed by phospholipase A1/A2: pldA.
Nicotinamide-beta-riboside <=> Nicotinamide D-ribonucleotide. Nicotinamide D-ribonucleotide + H2O <=> Nicotinamide-beta-riboside + Orthophosphate (R02323, EC 3.1.3.5). Catalysed by 5'/3'-nucleotidase: surE.
Nicotinamide D-ribonucleotide <=> NAD+. ATP + Nicotinamide D-ribonucleotide <=> Diphosphate + NAD+ (R00137, EC 2.7.7.18). Catalysed by nicotinate-nucleotide adenylyltransferase: nadD.
Nicotinamide D-ribonucleotide <=> Nicotinate D-ribonucleotide. Nicotinamide D-ribonucleotide + H2O <=> Nicotinate D-ribonucleotide + Ammonia (R02322, EC 3.5.1.42). Catalysed by nicotinamide-nucleotide amidase: cinA (CONCH_1117).
Deoxyuridine <=> dUMP. dUMP + H2O <=> Deoxyuridine + Orthophosphate (R02102, EC 3.1.3.5). Catalysed by 5'/3'-nucleotidase: surE.
beta-D-Fructose 6-phosphate <=> alpha-D-Glucose 6-phosphate. alpha-D-Glucose 6-phosphate <=> beta-D-Fructose 6-phosphate (R02740, EC 5.3.1.9). Catalysed by glucose-6-phosphate isomerase: pgi.
3-Oxoacyl-[acyl-carrier protein] <=> (3R)-3-Hydroxyacyl-[acyl-carrier protein]. (3R)-3-Hydroxyacyl-[acyl-carrier protein] + NADP+ <=> 3-Oxoacyl-[acyl-carrier protein] + NADPH + H+ (R02767, EC 1.1.1.100). Catalysed by 3-oxoacyl-[acyl-carrier protein] reductase: fabG, CONCH_0301.
(3R)-3-Hydroxyacyl-[acyl-carrier protein] <=> trans-2,3-Dehydroacyl-[acyl-carrier protein]. (3R)-3-Hydroxyacyl-[acyl-carrier protein] <=> trans-2,3-Dehydroacyl-[acyl-carrier protein] + H2O (R10208, EC 4.2.1.59). Catalysed by 3-hydroxyacyl-[acyl-carrier-protein] dehydratase: fabZ.
UDP-N-acetylmuramoyl-L-alanine <=> UDP-N-acetylmuramoyl-L-alanyl-D-glutamate. ATP + UDP-N-acetylmuramoyl-L-alanine + D-Glutamate <=> ADP + Orthophosphate + UDP-N-acetylmuramoyl-L-alanyl-D-glutamate (R02783, EC 6.3.2.9). Catalysed by UDP-N-acetylmuramoylalanine--D-glutamate ligase: murD (CONCH_0268).
UDP-N-acetylmuramoyl-L-alanyl-gamma-D-glutamyl-L-lysine <=> UDPMurNAc(oyl-L-Ala-D-gamma-Glu-L-Lys-D-Ala-D-Ala). ATP + UDP-N-acetylmuramoyl-L-alanyl-gamma-D-glutamyl-L-lysine + D-Alanyl-D-alanine <=> ADP + Orthophosphate + UDPMurNAc(oyl-L-Ala-D-gamma-Glu-L-Lys-D-Ala-D-Ala) (R04573, EC 6.3.2.10). Catalysed by UDP-N-acetylmuramoyl-tripeptide--D-alanyl-D-alanine ligase: murF.
UDPMurNAc(oyl-L-Ala-D-gamma-Glu-L-Lys-D-Ala-D-Ala) <=> MurAc(oyl-L-Ala-D-gamma-Glu-L-Lys-D-Ala-D-Ala)-diphospho-undecaprenol. UDPMurNAc(oyl-L-Ala-D-gamma-Glu-L-Lys-D-Ala-D-Ala) + di-trans,poly-cis-Undecaprenyl phosphate <=> UMP + MurAc(oyl-L-Ala-D-gamma-Glu-L-Lys-D-Ala-D-Ala)-diphospho-undecaprenol (R05629, EC 2.7.8.13). Catalysed by phospho-N-acetylmuramoyl-pentapeptide-transferase: mraY.
MurAc(oyl-L-Ala-D-gamma-Glu-L-Lys-D-Ala-D-Ala)-diphospho-undecaprenol <=> Undecaprenyl-diphospho-N-acetylmuramoyl-(N-acetylglucosamine)-L-alanyl-gamma-D-glutamyl-L-lysyl-D-alanyl-D-alanine. MurAc(oyl-L-Ala-D-gamma-Glu-L-Lys-D-Ala-D-Ala)-diphospho-undecaprenol + UDP-N-acetyl-alpha-D-glucosamine <=> Undecaprenyl-diphospho-N-acetylmuramoyl-(N-acetylglucosamine)-L-alanyl-gamma-D-glutamyl-L-lysyl-D-alanyl-D-alanine + UDP (R05662, EC 2.4.1.227). Catalysed by UDP-N-acetylglucosamine--N-acetylmuramyl-(pentapeptide) pyrophosphoryl-undecaprenol N-acetylglucosamine transferase: murG.
XTP <=> Xanthosine 5'-phosphate. XTP + H2O <=> Xanthosine 5'-phosphate + Diphosphate (R02720, EC 3.6.1.66). Catalysed by XTP/dITP diphosphohydrolase: CONCH_1230.
Pantetheine <=> Pantetheine 4'-phosphate. ATP + Pantetheine <=> ADP + Pantetheine 4'-phosphate (R02971, EC 2.7.1.33). Catalysed by type III pantothenate kinase: coaX.
UDP-N-acetylmuramoyl-L-alanine <=> UDP-N-acetylmuramate. ATP + UDP-N-acetylmuramate + L-Alanine <=> ADP + Orthophosphate + UDP-N-acetylmuramoyl-L-alanine (R03193, EC 6.3.2.8). Catalysed by UDP-N-acetylmuramate--alanine ligase: murC (CONCH_1110).
3'-AMP <=> Adenosine. 3'-AMP + H2O <=> Adenosine + Orthophosphate (R01562, EC 3.1.3.6). Catalysed by 5'/3'-nucleotidase: surE.
3'-UMP <=> Uridine. 3'-UMP + H2O <=> Uridine + Orthophosphate (R01877, EC 3.1.3.6). Catalysed by 5'/3'-nucleotidase: surE.
Carbamate <=> Carbamoyl phosphate. ATP + Carbamate <=> ADP + Carbamoyl phosphate (R01395, EC 6.3.5.5). Catalysed by carbamoyl-phosphate synthase large subunit: CONCH_0305, carB; carbamoyl-phosphate synthase small subunit: carA.
D-Allose 6-phosphate <=> D-Allulose 6-phosphate (R09030, EC 5.3.1.6). Catalysed by ribose 5-phosphate isomerase B: rpiB.
Hydrogen selenide <=> Selenophosphoric acid. ATP + Hydrogen selenide + H2O <=> AMP + Selenophosphoric acid + Orthophosphate (R03595, EC 2.7.9.3). Catalysed by selenide, water dikinase: selD (CONCH_0363).
Selenophosphoric acid <=> L-Selenocysteinyl-tRNA(Sec). L-Seryl-tRNA(Sec) + Selenophosphoric acid <=> L-Selenocysteinyl-tRNA(Sec) + Orthophosphate (R08219, EC 2.9.1.1). Catalysed by L-seryl-tRNA(Ser) seleniumtransferase: selA (CONCH_1239).
Linoleate <=> Phosphatidylcholine. Phosphatidylcholine + H2O <=> 1-Acyl-sn-glycero-3-phosphocholine + Linoleate (R07064, EC 3.1.1.4). Catalysed by phospholipase A1/A2: pldA.
Glutaminyl-tRNA <=> L-Glutamyl-tRNA(Gln). Glutaminyl-tRNA + L-Glutamate + Orthophosphate + ADP <=> L-Glutamyl-tRNA(Gln) + L-Glutamine + ATP + H2O (R03905, EC 6.3.5.7). Catalysed by aspartyl-tRNA(Asn)/glutamyl-tRNA(Gln) amidotransferase subunit A: gatA (CONCH_1115); aspartyl-tRNA(Asn)/glutamyl-tRNA(Gln) amidotransferase subunit B: gatB (CONCH_1167); aspartyl-tRNA(Asn)/glutamyl-tRNA(Gln) amidotransferase subunit C: gatC (CONCH_0491).
L-Glutamyl-tRNA(Gln) <=> L-Glutamate. ATP + L-Glutamate + tRNA(Gln) <=> AMP + Diphosphate + L-Glutamyl-tRNA(Gln) (R03651, EC 6.1.1.24). Catalysed by nondiscriminating glutamyl-tRNA synthetase: gltX1.
3'-CMP <=> Cytidine. 3'-CMP + H2O <=> Cytidine + Orthophosphate (R02370, EC 3.1.3.6). Catalysed by 5'/3'-nucleotidase: surE.
L-Selenocystathionine <=> Selenohomocysteine. L-Selenocystathionine + H2O <=> Selenohomocysteine + Ammonia + Pyruvate (R04941, EC 4.4.1.13). Catalysed by cysteine-S-conjugate beta-lyase: metC.
L-Selenomethionine <=> Selenomethionyl-tRNA(Met). ATP + L-Selenomethionine + tRNA(Met) <=> AMP + Diphosphate + Selenomethionyl-tRNA(Met) (R04773, EC 6.1.1.10). Catalysed by methionyl-tRNA synthetase: metS (CONCH_0736).
Guanosine 3'-phosphate <=> Guanosine. Guanosine 3'-phosphate + H2O <=> Guanosine + Orthophosphate (R02148, EC 3.1.3.6). Catalysed by 5'/3'-nucleotidase: surE.
1-(1-Alkenyl)-sn-glycero-3-phosphoethanolamine <=> O-1-Alk-1-enyl-2-acyl-sn-glycero-3-phosphoethanolamine. O-1-Alk-1-enyl-2-acyl-sn-glycero-3-phosphoethanolamine + H2O <=> 1-(1-Alkenyl)-sn-glycero-3-phosphoethanolamine + Carboxylate (R07379, EC 3.1.1.4). Catalysed by phospholipase A1/A2: pldA.
L-Allothreonine <=> L-2-Amino-3-oxobutanoic acid. L-Allothreonine + NADP+ <=> L-2-Amino-3-oxobutanoic acid + NADPH + H+ (R10851, EC 1.1.1.381). Catalysed by 3-hydroxy acid dehydrogenase / malonic semialdehyde reductase: CONCH_0923.
(S)-2-Aminobutanoate <=> 2-Oxobutanoate. (S)-2-Aminobutanoate + 2-Oxoglutarate <=> 2-Oxobutanoate + L-Glutamate (R10991, EC 2.6.1.42). Catalysed by branched-chain amino acid aminotransferase: ilvE.
H. pylori KDO2-lipid IVA <=> Stearoyl-KDO2-lipid IVA. Octadecanoyl-[acyl-carrier protein] + H. pylori KDO2-lipid IVA <=> Stearoyl-KDO2-lipid IVA + Acyl-carrier protein (R12193, EC 2.3.1.-). Catalysed by Kdo2-lipid IVA lauroyltransferase/acyltransferase: waaM.
Acyl-[acyl-carrier protein] <=> Acyl phosphate. Acyl-[acyl-carrier protein] + Orthophosphate <=> Acyl phosphate + Acyl-carrier protein (R12240, EC 2.3.1.274). Catalysed by phosphate acyltransferase: plsX (CONCH_1288).
Acyl-[acyl-carrier protein] + Malonyl-[acyl-carrier protein] <=> 3-Oxoacyl-[acyl-carrier protein] + CO2 + Acyl-carrier protein (R02768, EC 2.3.1.179). Catalysed by 3-oxoacyl-[acyl-carrier-protein] synthase II: fabF.

Other genes on the map
ccoN (CONCH_0374): cytochrome c oxidase CcoNOPQ, cbb3-type, subunit I [K00404; EC 7.1.1.9]
ccoO (CONCH_0375): cytochrome c oxidase cbb3-type subunit II [K00405]
ccoP (CONCH_0377): cytochrome c oxidase cbb3-type subunit III [K00406]
ccoQ (CONCH_0376): cytochrome c oxidase cbb3-type subunit IV [K00407]
petA (CONCH_1051): ubiquinol cytochrome c oxidoreductase PetABC, 2Fe-2S subunit [K00411; EC 7.1.1.8]
petB (CONCH_1050): ubiquinol-cytochrome c reductase cytochrome b subunit [K00412]
petC (CONCH_1049): ubiquinol-cytochrome c reductase cytochrome c1 subunit [K00413]
atpB (CONCH_1168): F-type H+-transporting ATPase subunit a [K02108]
atpF' (CONCH_0187): F-type H+-transporting ATPase subunit b [K02109]
atpF (CONCH_0188): F-type H+-transporting ATPase subunit b [K02109]
atpE (CONCH_1161): F-type H+-transporting ATPase subunit c [K02110]
atpA (CONCH_0190): ATP synthase, F1 complex, alpha subunit [K02111; EC 7.1.2.2, 7.2.2.1]
atpD (CONCH_0192): ATP synthase, F1 complex, beta subunit [K02112; EC 7.1.2.2, 7.2.2.1]
atpH (CONCH_0189): F-type H+-transporting ATPase subunit delta [K02113]
atpC (CONCH_0193): F-type H+-transporting ATPase subunit epsilon [K02114]
atpG (CONCH_0191): F-type H+-transporting ATPase subunit gamma [K02115]
waaC (CONCH_1198): heptosyltransferase I [K02841; EC 2.4.99.23]
waaF (CONCH_1187): heptosyltransferase II [K02843; EC 2.4.99.24]
ftsI (CONCH_1022): cell division protein FtsI / penicillin-binding protein [K03587; EC 3.4.16.4]
ndh (CONCH_0858): NADH:quinone oxidoreductase II [K03885; EC 1.6.5.9]
pbpA (CONCH_1028): penicillin-binding protein 1A [K05366; EC 2.4.99.28, 3.4.16.4]
pbpB (CONCH_1443): penicillin-binding protein 1C [K05367; EC 2.4.99.28]
mrdA (CONCH_0670): penicillin-binding protein 2 [K05515; EC 3.4.16.4]
cccA (CONCH_0480): cytochrome c [K08738]

Modules complete in this genome
Valine/isoleucine biosynthesis, pyruvate => valine / 2-oxobutanoate => isoleucine (M00019)
Serine biosynthesis, glycerate-3P => serine (M00020)
Cysteine biosynthesis, serine => cysteine (M00021)
Shikimate pathway, phosphoenolpyruvate + erythrose-4P => chorismate (M00022)
Histidine biosynthesis, PRPP => histidine (M00026)
Adenine ribonucleotide biosynthesis, IMP => ADP,ATP (M00049)
Guanine ribonucleotide biosynthesis, IMP => GDP,GTP (M00050)
Pyrimidine ribonucleotide biosynthesis, UMP => UDP/UTP,CDP/CTP (M00052)
Cytochrome c oxidase, cbb3-type (M00156)
Deoxyribonucleotide biosynthesis, ADP/GDP/CDP/UDP => dATP/dGTP/dCTP/dUTP (M00053)
CMP-KDO biosynthesis, ribulose-5P => CMP-KDO (M00063)
ADP-LDmanHep biosynthesis, sedoheptulose-7P => ADP-LDmanHep (M00064)
NADH:quinone oxidoreductase, prokaryotes (M00144)
Glycolysis, core module involving three-carbon compounds (M00002)
Gluconeogenesis, oxaloacetate => fructose-6P (M00003)
PRPP biosynthesis, ribose-5P => PRPP (M00005)
Pentose phosphate pathway, non-oxidative phase, fructose-6P => ribose-5P (M00007)
Threonine biosynthesis, aspartate => homoserine => threonine (M00018)
Coenzyme A biosynthesis, pantothenate => CoA (M00120)
Heme biosynthesis, plants and bacteria, glutamate => heme (M00121)
Biotin biosynthesis, pimeloyl-ACP/CoA => biotin (M00123)
Cytochrome bc1 complex respiratory unit (M00151)
Dissimilatory nitrate reduction, nitrate => ammonia (M00530)
Isoleucine biosynthesis, threonine => 2-oxobutanoate => isoleucine (M00570)
F-type ATPase, prokaryotes and chloroplasts (M00157)
Phosphate acetyltransferase-acetate kinase pathway, acetyl-CoA => acetate (M00579)
Fatty acid biosynthesis, initiation (M00082)
Pyruvate oxidation, pyruvate => acetyl-CoA (M00307)
Phosphatidylcholine (PC) biosynthesis, PE => PC (M00091)
Phosphatidylethanolamine (PE) biosynthesis, PA => PS => PE (M00093)
Arginine biosynthesis, ornithine => arginine (M00844)
Molybdenum cofactor biosynthesis, GTP => molybdenum cofactor (M00880)
Menaquinone biosynthesis, modified futalosine pathway (M00931)
Proline degradation, proline => glutamate (M00970)
UDP-GlcNAc biosynthesis, prokaryotes, Fru-6P => UDP-GlcNAc (M00909)
Thiamine salvage pathway, HMP/HET => TMP (M00899)
UDP-MurNAc biosynthesis, Fru-6P => UDP-MurNAc (M00995)
PreQ1 biosynthesis, GTP => 7-Aminomethyl-7-deazaguanine (M00988)
CMP-Pse5Ac7Ac biosynthesis, UDP-GlcNAc => CMP-Pse5Ac7Ac (M01007)
UDP-BacNAc4NAc biosynthesis, UDP-GlcNAc => UDP-BacNAc4NAc (M01010)
CMP-Leg5Ac7Ac biosynthesis, UDP-BacNAc4NAc => CMP-Leg5Ac7Ac (M01011)

Related pathways
Glycolysis / Gluconeogenesis; Citrate cycle (TCA cycle); Pentose phosphate pathway; Pentose and glucuronate interconversions; Fructose and mannose metabolism; Galactose metabolism; Fatty acid biosynthesis; Secondary bile acid biosynthesis; Ubiquinone and other terpenoid-quinone biosynthesis; Oxidative phosphorylation; Arginine biosynthesis; Purine metabolism; Pyrimidine metabolism; Alanine, aspartate and glutamate metabolism; Glycine, serine and threonine metabolism; Monobactam biosynthesis; Cysteine and methionine metabolism; Valine, leucine and isoleucine degradation; Valine, leucine and isoleucine biosynthesis; Lysine biosynthesis; Arginine and proline metabolism; Histidine metabolism; Tyrosine metabolism; Phenylalanine metabolism; Tryptophan metabolism; Phenylalanine, tyrosine and tryptophan biosynthesis; Novobiocin biosynthesis; Taurine and hypotaurine metabolism; Selenocompound metabolism; Cyanoamino acid metabolism; D-Amino acid metabolism; Glutathione metabolism; Starch and sucrose metabolism; Amino sugar and nucleotide sugar metabolism; Lipopolysaccharide biosynthesis; O-Antigen nucleotide sugar biosynthesis; Exopolysaccharide biosynthesis; Peptidoglycan biosynthesis; Teichoic acid biosynthesis; Glycerolipid metabolism; Glycerophospholipid metabolism; Ether lipid metabolism; alpha-Linolenic acid metabolism; Pyruvate metabolism; Aminobenzoate degradation; Glyoxylate and dicarboxylate metabolism; Propanoate metabolism; Butanoate metabolism; One carbon pool by folate; Methane metabolism; Thiamine metabolism; Riboflavin metabolism; Vitamin B6 metabolism; Nicotinate and nicotinamide metabolism; Pantothenate and CoA biosynthesis; Biotin metabolism; Folate biosynthesis; Porphyrin metabolism; Terpenoid backbone biosynthesis; Nitrogen metabolism; Sulfur metabolism; Biosynthesis of various plant secondary metabolites
